Lactobacillus brevis strain JK09 (Tjmoutinho/Lactobacillus): Benzoate degradation
Organism: Levilactobacillus brevis
4 reactions and 4 genes.
The model file names no subsystems; reactions are grouped by the subsystem or pathway that their identifiers have in BiGG, VMH, KEGG or MetaCyc, so a group may be only a fragment of its pathway.

1. (S)-3-Hydroxybutanoyl-CoA:NADP+ oxidoreductase, EC 1.1.1.157
   NADP + (S)-3-Hydroxybutyryl-CoA <-> NADPH + H+ + Acetoacetyl-CoA  (cytosol)
   Genes: 1580_._133_._peg_._2061 or 1580_._133_._peg_._2061

2. 4-Carboxymuconolactone carboxy-lyase, EC 4.1.1.44
   H+ + 4-Carboxymuconolactone -> CO2 + 3-oxoadipate-enol-lactone  (cytosol)
   Genes: 1580_._133_._peg_._2368 or 1580_._133_._peg_._2369

3. 4-oxalocrotonate tautomerase, EC 5.3.2.-, 5.3.2.6
   2-Hydroxymuconate -> 4-Oxalocrotonate  (cytosol)
   Genes: 1580_._133_._peg_._2150

4. 4-hydroxybenzoate,NADH:oxygen oxidoreductase (1-hydroxylating, decarboxylating), EC 1.14.13.64
   H2O + NAD + CO2 + Quinol -> NADH + O2 + 2 H+ + 4-Hydroxybenzoate  (cytosol)